A KEGG organism pathway
Organism: Fervidobacterium thailandense (Prokaryotes > Bacteria > Thermotogota > Fervidobacterium)
The steps and any description are KEGG's general ones. This genome's genes are matched to them by orthology.
Only part of this genome's gene assignments is listed here.

Reactions
L-Aspartate => 4-Phospho-L-aspartate. ATP + L-Aspartate <=> ADP + 4-Phospho-L-aspartate (R00480, EC 2.7.2.4). Catalysed by aspartate kinase: U0O82_07330.
2-Oxoglutarate => Succinyl-CoA. 2 Reduced ferredoxin + Succinyl-CoA + CO2 + 2 H+ <=> 2 Oxidized ferredoxin + 2-Oxoglutarate + CoA (R01197, EC 1.2.7.11, 1.2.7.3). Catalysed by 2-oxoglutarate/2-oxoacid ferredoxin oxidoreductase subunit beta: U0O82_01720.
2-Oxoglutarate => Succinyl-CoA. 2-Oxoglutarate + CoA + NAD+ <=> Succinyl-CoA + CO2 + NADH + H+ (R08549, EC 1.2.1.105). Catalysed by dihydrolipoyl dehydrogenase: lpdA (U0O82_04065).
2-Oxoadipate => Glutaryl-CoA. 2-Oxoadipate + CoA + NAD+ <=> Glutaryl-CoA + CO2 + NADH + H+ (R01933, EC 1.2.1.-). Catalysed by dihydrolipoyl dehydrogenase: lpdA.
Pyruvate => Acetyl-CoA. Pyruvate + CoA + NAD+ <=> Acetyl-CoA + CO2 + NADH + H+ (R00209, EC 1.2.1.104). Catalysed by dihydrolipoyl dehydrogenase: lpdA.
Pyruvate => Acetyl-CoA. 2 Reduced ferredoxin + Acetyl-CoA + CO2 + 2 H+ <=> 2 Oxidized ferredoxin + Pyruvate + CoA (R01196, EC 1.2.7.1, 1.2.7.11). Catalysed by pyruvate ferredoxin oxidoreductase alpha subunit: porA (U0O82_06960); 2-oxoglutarate/2-oxoacid ferredoxin oxidoreductase subunit beta: U0O82_01720.
3-Methyl-2-oxobutanoic acid => 2-Methylpropanoyl-CoA. 3-Methyl-2-oxobutanoic acid + CoA + NAD+ <=> 2-Methylpropanoyl-CoA + CO2 + NADH + H+ (R01210, EC 1.2.1.25). Catalysed by dihydrolipoyl dehydrogenase: lpdA.
2-Oxobutanoate => Propanoyl-CoA. 2 Oxidized ferredoxin + 2-Oxobutanoate + CoA <=> 2 Reduced ferredoxin + Propanoyl-CoA + CO2 + 2 H+ (R01199, EC 1.2.7.1). Catalysed by pyruvate ferredoxin oxidoreductase alpha subunit: porA.
(S)-3-Methyl-2-oxopentanoic acid => (S)-2-Methylbutanoyl-CoA. (S)-3-Methyl-2-oxopentanoic acid + CoA + NAD+ <=> (S)-2-Methylbutanoyl-CoA + CO2 + NADH + H+ (R03171, EC 1.2.1.25). Catalysed by dihydrolipoyl dehydrogenase: lpdA.
4-Methyl-2-oxopentanoate => 3-Methylbutanoyl-CoA. 4-Methyl-2-oxopentanoate + CoA + NAD+ <=> 3-Methylbutanoyl-CoA + CO2 + NADH + H+ (R01651, EC 1.2.1.25). Catalysed by dihydrolipoyl dehydrogenase: lpdA.

Name of this pathway: 2-Oxocarboxylic acid metabolism - Fervidobacterium thailandense
KEGG pathway fthl01210
Class: Pathway map
